# Cardiolipin Biosynthesis CL(20:2(11Z,14Z)/18:2(9Z,12Z)/20:3(11Z,14Z,17Z)/20:4(5Z,8Z,11Z,14Z)) (SMP0324539)

Organism: Mus musculus
Category: Metabolite Pathway / Metabolic

## Description
Cardiolipin (CL) is an important component of the inner mitochondrial membrane where it constitutes about 20% of the total lipid composition. It is essential for the optimal function of numerous enzymes that are involved in mitochondrial energy metabolism (Wikipedia). Cardiolipin biosynthesis occurs mainly in the mitochondria, but there also exists an alternative synthesis route for CDP-diacylglycerol that takes place in the endoplasmic reticulum. This second route may supplement this pathway. All membrane-localized enzymes are coloured dark green in the image. First, dihydroxyacetone phosphate (or glycerone phosphate) from glycolysis is used by the cytosolic enzyme glycerol-3-phosphate dehydrogenase [NAD(+)] to synthesize sn-glycerol 3-phosphate. Second, the mitochondrial outer membrane enzyme glycerol-3-phosphate acyltransferase esterifies an acyl-group to the sn-1 position of sn-glycerol 3-phosphate to form 1-acyl-sn-glycerol 3-phosphate (lysophosphatidic acid or LPA). Third, the enzyme 1-acyl-sn-glycerol-3-phosphate acyltransferase converts LPA into phosphatidic acid (PA or 1,2-diacyl-sn-glycerol 3-phosphate) by esterifying an acyl-group to the sn-2 position of the glycerol backbone. PA is then transferred to the inner mitochondrial membrane to continue cardiolipin synthesis. Fourth, magnesium-dependent phosphatidate cytidylyltransferase catalyzes the conversion of PA into CDP-diacylglycerol. Fifth, CDP-diacylglycerol--glycerol-3-phosphate 3-phosphatidyltransferase synthesizes phosphatidylglycerophosphate (PGP). Sixth, phosphatidylglycerophosphatase and protein-tyrosine phosphatase dephosphorylates PGP to form phosphatidylglycerol (PG). Last, cardiolipin synthase catalyzes the synthesis of cardiolipin by transferring a phosphatidyl group from a second CDP-diacylglycerol to PG. It requires a divalent metal cation cofactor.

## Reactions among these elements
1. Dihydroxyacetone phosphate + NADH => Glycerol 3-phosphate + NAD; enzyme: Glycerol-3-phosphate dehydrogenase [NAD(+)], cytoplasmic (Gpd1)
2. Eicosadienoyl-CoA + Glycerol 3-phosphate => Coenzyme A + LysoPA(20:2(11Z,14Z)/0:0); enzyme: Glycerol-3-phosphate acyltransferase (Gpam)
3. LysoPA(20:2(11Z,14Z)/0:0) + Linoleoyl-CoA => PA(20:2(11Z,14Z)/18:2(9Z,12Z)) + Coenzyme A; enzyme: 1-Acyl-sn-glycerol-3-phosphate acyltransferase epsilon (Agpat5)
4. Cytidine triphosphate + PA(20:2(11Z,14Z)/18:2(9Z,12Z)) => Pyrophosphate + CDP-DG(20:2(11Z,14Z)/18:2(9Z,12Z)); enzyme: Phosphatidate cytidylyltransferase 2 (Cds2)
5. CDP-DG(20:2(11Z,14Z)/18:2(9Z,12Z)) + Glycerol 3-phosphate => PGP(20:2(11Z,14Z)/18:2(9Z,12Z)) + Cytidine monophosphate; enzyme: CDP-diacylglycerol--glycerol-3-phosphate 3-phosphatidyltransferase, mitochondrial (Pgs1)

## Proteins
Glycerol-3-phosphate dehydrogenase [NAD(+)], cytoplasmic (Gpd1, P13707); Glycerol-3-phosphate dehydrogenase [NAD(+)], cytoplasmic (Gpd1, Q5DTS5); 1-Acyl-sn-glycerol-3-phosphate acyltransferase epsilon (Agpat5, Q9D1E8); 1-acyl-sn-glycerol-3-phosphate acyltransferase epsilon (Agpat5, Q8CGN6); Phosphatidate cytidylyltransferase 2 (Cds2, Q99L43); Phosphatidate cytidylyltransferase 2 (Cds2, Q6NSU1); CDP-diacylglycerol--glycerol-3-phosphate 3-phosphatidyltransferase, mitochondrial (Pgs1, Q8BHF7); CDP-diacylglycerol--glycerol-3-phosphate 3-phosphatidyltransferase, mitochondrial (Pgs1, Q8R4R7); Phosphatidylglycerophosphatase and protein-tyrosine phosphatase 1 (Ptpmt1, Q66GT5); Phosphatidylglycerophosphatase and protein-tyrosine phosphatase 1 (Ptpmt1, Q9D622); Glycerol-3-phosphate acyltransferase; Cardiolipin synthase

## Genes in the diagram
Gpam, Crls1

## Metabolites
CDP-DG(20:2(11Z,14Z)/18:2(9Z,12Z)); Coenzyme A; Cytidine monophosphate; Cytidine triphosphate; Dihydroxyacetone phosphate; Eicosadienoyl-CoA; Glycerol 3-phosphate; Hydrogen Ion; Linoleoyl-CoA; LysoPA(20:2(11Z,14Z)/0:0); NAD; NADH; PA(20:2(11Z,14Z)/18:2(9Z,12Z)); PG(16:0/16:0); PGP(20:2(11Z,14Z)/18:2(9Z,12Z)); Phosphate; Pyrophosphate; Water

## References
PMID 3027100, PMID 3755721, PMID 3015943, PMID 1721057, PMID 16682971, PMID 16141072